Pathway: 2-Oxocarboxylic acid metabolism - Typha angustifolia (narrow-leaf cattail)
KEGG pathway tang01210
Organism: Typha angustifolia (narrow-leaf cattail) (Eukaryotes > Plants > Monocots > Cattail family)
Derived from the reference map by orthology, which does not show that the pathway is active here.
Only part of this genome's gene assignments is listed here.
Class: Pathway map

[Leucine biosynthesis, 2-oxoisovalerate => 2-oxoisocaproate (module M00432, complete in this genome)]
Step 1: 3-Methyl-2-oxobutanoic acid + Acetyl-CoA => alpha-Isopropylmalate. alpha-Isopropylmalate + CoA <=> Acetyl-CoA + 3-Methyl-2-oxobutanoic acid + H2O (R01213, EC 2.3.3.13). Catalysed by 2-isopropylmalate synthase: 140770084.
Step 2: alpha-Isopropylmalate => (2R,3S)-3-Isopropylmalate. alpha-Isopropylmalate <=> 2-Isopropylmaleate + H2O (R03968, EC 4.2.1.33). Catalysed by 3-isopropylmalate/(R)-2-methylmalate dehydratase large subunit: 140780187; 3-isopropylmalate/(R)-2-methylmalate dehydratase small subunit: 140763072. Then: (2R,3S)-3-Isopropylmalate <=> 2-Isopropylmaleate + H2O (R04001, EC 4.2.1.33). Catalysed by 3-isopropylmalate/(R)-2-methylmalate dehydratase large subunit: 140780187; 3-isopropylmalate/(R)-2-methylmalate dehydratase small subunit: 140763072.
Step 3: (2R,3S)-3-Isopropylmalate => 4-Methyl-2-oxopentanoate. (2R,3S)-3-Isopropylmalate + NAD+ <=> (2S)-2-Isopropyl-3-oxosuccinate + NADH + H+ (R04426, EC 1.1.1.85). Catalysed by 3-isopropylmalate dehydrogenase: 140760843. Then: 4-Methyl-2-oxopentanoate + CO2 <=> (2S)-2-Isopropyl-3-oxosuccinate (R01652). Non-enzymatic.

[Isoleucine biosynthesis, pyruvate => 2-oxobutanoate (module M00535, partly present)]
Step 1: Pyruvate => (R)-2-Methylmalate. Reaction R07399.
Step 2: (R)-2-Methylmalate => 2-Methylmaleate. (R)-2-Methylmalate <=> 2-Methylmaleate + H2O (R03896, EC 4.2.1.35). Catalysed by 3-isopropylmalate/(R)-2-methylmalate dehydratase large subunit: 140780187; 3-isopropylmalate/(R)-2-methylmalate dehydratase small subunit: 140763072.
Step 3: 2-Methylmaleate => D-erythro-3-Methylmalate. 2-Methylmaleate + H2O <=> D-erythro-3-Methylmalate (R03898, EC 4.2.1.35). Catalysed by 3-isopropylmalate/(R)-2-methylmalate dehydratase large subunit: 140780187; 3-isopropylmalate/(R)-2-methylmalate dehydratase small subunit: 140763072.
Step 4: D-erythro-3-Methylmalate => 2-Oxobutanoate. 2-Oxobutanoate + CO2 + NADH + H+ <=> D-erythro-3-Methylmalate + NAD+ (R00994, EC 1.1.1.85). Catalysed by 3-isopropylmalate dehydrogenase: 140760843.

[Further reactions]
* Pyruvate => (S)-2-Acetolactate. (S)-2-Acetolactate + CO2 <=> 2 Pyruvate (R00226, EC 2.2.1.6). Catalysed by acetolactate synthase I/II/III large subunit: 140758710.
* (R)-2,3-Dihydroxy-3-methylbutanoate => 3-Methyl-2-oxobutanoic acid. (R)-2,3-Dihydroxy-3-methylbutanoate <=> 3-Methyl-2-oxobutanoic acid + H2O (R04441, EC 4.2.1.9). Catalysed by dihydroxy-acid dehydratase: 140779386.
* 2-Oxobutanoate => (S)-2-Aceto-2-hydroxybutanoate. Pyruvate + 2-Oxobutanoate <=> (S)-2-Aceto-2-hydroxybutanoate + CO2 (R08648, EC 2.2.1.6). Catalysed by acetolactate synthase I/II/III large subunit: 140758710.
* (R)-2,3-Dihydroxy-3-methylpentanoate => (S)-3-Methyl-2-oxopentanoic acid. (R)-2,3-Dihydroxy-3-methylpentanoate <=> (S)-3-Methyl-2-oxopentanoic acid + H2O (R05070, EC 4.2.1.9). Catalysed by dihydroxy-acid dehydratase: 140779386.
* N-Acetyl-L-glutamate => N-Acetyl-L-glutamate 5-phosphate. ATP + N-Acetyl-L-glutamate <=> ADP + N-Acetyl-L-glutamate 5-phosphate (R02649, EC 2.7.2.8). Catalysed by acetylglutamate kinase: 140763731.
* N-Acetyl-L-glutamate 5-semialdehyde => N-Acetylornithine. N-Acetylornithine + 2-Oxoglutarate <=> N-Acetyl-L-glutamate 5-semialdehyde + L-Glutamate (R02283, EC 2.6.1.11). Catalysed by acetylornithine aminotransferase: 140775828.
* Isocitrate => 2-Oxoglutarate. Isocitrate + NAD+ <=> 2-Oxoglutarate + CO2 + NADH + H+ (R00709, EC 1.1.1.41). Catalysed by isocitrate dehydrogenase (NAD+): 140772697.
* 4-Phospho-L-aspartate => L-Aspartate 4-semialdehyde. L-Aspartate 4-semialdehyde + Orthophosphate + NADP+ <=> 4-Phospho-L-aspartate + NADPH + H+ (R02291, EC 1.2.1.11). Catalysed by aspartate-semialdehyde dehydrogenase: 140759696.
* 2-Oxoglutarate <=> L-Glutamate. L-Alanine + 2-Oxoglutarate <=> Pyruvate + L-Glutamate (R00258, EC 2.6.1.2). Catalysed by glutamate--glyoxylate aminotransferase: 140762419.
* Links 2-Oxoglutarate + L-Phenylalanine and L-Glutamate + Phenylpyruvate. L-Phenylalanine + 2-Oxoglutarate <=> Phenylpyruvate + L-Glutamate (R00694, EC 2.6.1.1). Catalysed by aspartate aminotransferase, mitochondrial: 140766106.
* Links 2-Oxoglutarate + L-Tyrosine and L-Glutamate + 3-(4-Hydroxyphenyl)pyruvate. L-Tyrosine + 2-Oxoglutarate <=> 3-(4-Hydroxyphenyl)pyruvate + L-Glutamate (R00734, EC 2.6.1.1). Catalysed by aspartate aminotransferase, mitochondrial: 140766106.
* 2-Oxoglutarate => Succinyl-CoA. 2-Oxoglutarate + CoA + NAD+ <=> Succinyl-CoA + CO2 + NADH + H+ (R08549, EC 1.2.1.105). Catalysed by dihydrolipoyl dehydrogenase: 140761009; 2-oxoglutarate dehydrogenase E2 component (dihydrolipoamide succinyltransferase): 140765486.
* 2-Oxoadipate => Glutaryl-CoA. 2-Oxoadipate + CoA + NAD+ <=> Glutaryl-CoA + CO2 + NADH + H+ (R01933, EC 1.2.1.-). Catalysed by dihydrolipoyl dehydrogenase: 140761009; 2-oxoglutarate dehydrogenase E2 component (dihydrolipoamide succinyltransferase): 140765486.
* Pyruvate => Acetyl-CoA. Pyruvate + CoA + NAD+ <=> Acetyl-CoA + CO2 + NADH + H+ (R00209, EC 1.2.1.104). Catalysed by pyruvate dehydrogenase E1 component subunit alpha: 140760386, 140763728; dihydrolipoyl dehydrogenase: 140761009.
* 3-Methyl-2-oxobutanoic acid => 2-Methylpropanoyl-CoA. 3-Methyl-2-oxobutanoic acid + CoA + NAD+ <=> 2-Methylpropanoyl-CoA + CO2 + NADH + H+ (R01210, EC 1.2.1.25). Catalysed by 2-oxoisovalerate dehydrogenase E1 component subunit alpha: 140771616; 2-oxoisovalerate dehydrogenase E1 component subunit beta: 140759786; dihydrolipoyl dehydrogenase: 140761009; 2-oxoisovalerate dehydrogenase E2 component (dihydrolipoyl transacylase): 140775486.
* 2-Oxobutanoate <=> (S)-2-Aminobutanoate. L-Alanine + 2-Oxobutanoate <=> Pyruvate + (S)-2-Aminobutanoate (R10992, EC 2.6.1.44). Catalysed by alanine-glyoxylate transaminase / (R)-3-amino-2-methylpropionate-pyruvate transaminase: 140776125, 140776340.
* (S)-3-Methyl-2-oxopentanoic acid => (S)-2-Methylbutanoyl-CoA. (S)-3-Methyl-2-oxopentanoic acid + CoA + NAD+ <=> (S)-2-Methylbutanoyl-CoA + CO2 + NADH + H+ (R03171, EC 1.2.1.25). Catalysed by 2-oxoisovalerate dehydrogenase E1 component subunit alpha: 140771616; 2-oxoisovalerate dehydrogenase E1 component subunit beta: 140759786; dihydrolipoyl dehydrogenase: 140761009; 2-oxoisovalerate dehydrogenase E2 component (dihydrolipoyl transacylase): 140775486.
* Oxaloacetate <=> L-Aspartate. L-Aspartate + 2-Oxoglutarate <=> Oxaloacetate + L-Glutamate (R00355, EC 2.6.1.1). Catalysed by aspartate aminotransferase, mitochondrial: 140766106.
* alpha-Isopropylmalate => (2R,3S)-3-Isopropylmalate. (2R,3S)-3-Isopropylmalate <=> alpha-Isopropylmalate (R10170, EC 4.2.1.33). Catalysed by 3-isopropylmalate/(R)-2-methylmalate dehydratase large subunit: 140780187; 3-isopropylmalate/(R)-2-methylmalate dehydratase small subunit: 140763072.
* (2R,3S)-3-Isopropylmalate => 4-Methyl-2-oxopentanoate. (2R,3S)-3-Isopropylmalate + NAD+ <=> 4-Methyl-2-oxopentanoate + CO2 + NADH + H+ (R10052, EC 1.1.1.85). Catalysed by 3-isopropylmalate dehydrogenase: 140760843.
* 4-Methyl-2-oxopentanoate => 3-Methylbutanoyl-CoA. 4-Methyl-2-oxopentanoate + CoA + NAD+ <=> 3-Methylbutanoyl-CoA + CO2 + NADH + H+ (R01651, EC 1.2.1.25). Catalysed by 2-oxoisovalerate dehydrogenase E1 component subunit alpha: 140771616; 2-oxoisovalerate dehydrogenase E1 component subunit beta: 140759786; dihydrolipoyl dehydrogenase: 140761009; 2-oxoisovalerate dehydrogenase E2 component (dihydrolipoyl transacylase): 140775486.
* L-Alanine <=> Pyruvate. L-Alanine + Glyoxylate <=> Pyruvate + Glycine (R00369, EC 2.6.1.44). Catalysed by alanine-glyoxylate transaminase / (R)-3-amino-2-methylpropionate-pyruvate transaminase: 140776125, 140776340; alanine-glyoxylate transaminase / serine-glyoxylate transaminase / serine-pyruvate transaminase: 140776076, 140777673; glutamate--glyoxylate aminotransferase: 140762419.
* 2-(2'-Methylthio)ethylmalic acid <=> 3-(2'-Methylthio)ethylmalic acid (R08620, EC 4.2.1.170). Catalysed by 3-isopropylmalate/(R)-2-methylmalate dehydratase large subunit: 140780187.
* 2-(3'-Methylthio)propylmalic acid <=> 3-(3'-Methylthio)propylmalic acid (R08624, EC 4.2.1.170). Catalysed by 3-isopropylmalate/(R)-2-methylmalate dehydratase large subunit: 140780187.
* 2-(4'-Methylthio)butylmalic acid <=> 3-(4'-Methylthio)butylmalic acid (R08628, EC 4.2.1.170). Catalysed by 3-isopropylmalate/(R)-2-methylmalate dehydratase large subunit: 140780187.
* 2-(5'-Methylthio)pentylmalic acid <=> 3-(5'-Methylthio)pentylmalic acid (R08634, EC 4.2.1.170). Catalysed by 3-isopropylmalate/(R)-2-methylmalate dehydratase large subunit: 140780187.
* 2-(6'-Methylthio)hexylmalic acid <=> 3-(6'-Methylthio)hexylmalic acid (R08641, EC 4.2.1.170). Catalysed by 3-isopropylmalate/(R)-2-methylmalate dehydratase large subunit: 140780187.
* 2-(7'-Methylthio)heptylmalic acid <=> 3-(7'-Methylthio)heptylmalic acid (R08645, EC 4.2.1.170). Catalysed by 3-isopropylmalate/(R)-2-methylmalate dehydratase large subunit: 140780187.
* L-Phenylalanine => (E)-Phenylacetaldoxime. L-Phenylalanine + 2 Oxygen + 2 [Reduced NADPH---hemoprotein reductase] <=> (E)-Phenylacetaldoxime + 2 [Oxidized NADPH---hemoprotein reductase] + CO2 + 3 H2O (R09578, EC 1.14.14.40). Catalysed by phenylalanine N-monooxygenase: 140769819.

[Modules complete in this genome]
* Valine/isoleucine biosynthesis, pyruvate => valine / 2-oxobutanoate => isoleucine (M00019)
* Ornithine biosynthesis, glutamate => ornithine (M00028)
* Citrate cycle, first carbon oxidation, oxaloacetate => 2-oxoglutarate (M00010)
* Citrate cycle, second carbon oxidation, 2-oxoglutarate => oxaloacetate (M00011)
* Leucine biosynthesis, 2-oxoisovalerate => 2-oxoisocaproate (M00432)
